AGORA2 Blautia wexlerae DSM 19850: Peptide metabolism
Organism: Blautia wexlerae DSM 19850
18 reactions and 4 genes.

reaction | equation | compartment | EC | gene rule | PMID
ALAASP1c: Hydrolysis of L-alanyl-L-aspartate | L-alanyl-L-aspartate + H2O <-> L-alanine + L-aspartate | cytosol | 3.4.11.23 | (g.207068.CDS.2562 or g.207068.CDS.780) or g.207068.CDS.928 or g.207068.CDS.600 | -
ALAGLN1c: Hydrolysis of L-alanyl-L-glutamine | L-alanyl-L-glutamine + H2O <-> L-alanine + L-glutamine | cytosol | 3.4.11.23 | (g.207068.CDS.2562 or g.207068.CDS.780) or g.207068.CDS.928 or g.207068.CDS.600 | -
ALAGLU1c: Hydrolysis of L-alanyl-L-glutamate | L-alanyl-L-glutamate + H2O <-> L-alanine + L-glutamate | cytosol | 3.4.11.23 | (g.207068.CDS.2562 or g.207068.CDS.780) or g.207068.CDS.928 or g.207068.CDS.600 | -
ALAGLY1c: Hydrolysis of L-alanylglycine | L-alanylglycine + H2O <-> L-alanine + Glycine | cytosol | 3.4.11.23 | (g.207068.CDS.2562 or g.207068.CDS.780) or g.207068.CDS.928 or g.207068.CDS.600 | -
ALAHIS1c: Hydrolysis of L-alanyl-L-histidine | L-alanyl-L-histidine + H2O <-> L-alanine + L-histidine | cytosol | 3.4.11.23 | (g.207068.CDS.2562 or g.207068.CDS.780) or g.207068.CDS.928 or g.207068.CDS.600 | -
ALALEU1c: Hydrolysis of L-alanyl-L-leucine | L-alanyl-L-leucine + H2O <-> L-alanine + L-leucine | cytosol | 3.4.11.23 | (g.207068.CDS.780 or g.207068.CDS.2562) or g.207068.CDS.928 or g.207068.CDS.600 | -
ALATHR1c: Hydrolysis of L-alanyl-L-threonine | L-alanyl-L-threonine + H2O <-> L-alanine + L-threonine | cytosol | 3.4.11.23 | (g.207068.CDS.2562 or g.207068.CDS.780) or g.207068.CDS.928 or g.207068.CDS.600 | -
METALA1c: Hydrolysis of L-methionyl-L-alanine | H2O + L-methionyl-L-alanine <-> L-alanine + L-methionine | cytosol | 3.4.11.23 | (g.207068.CDS.2562 or g.207068.CDS.780) or g.207068.CDS.928 or g.207068.CDS.600 | -
GLYMET1c: Hydrolysis of Glycyl-L-methionine | Glycyl-L-methionine + H2O <-> Glycine + L-methionine | cytosol | 3.4.11.23 | (g.207068.CDS.2562 or g.207068.CDS.780) or g.207068.CDS.928 or g.207068.CDS.600 | -
GLYASN1c: Hydrolysis of Glycyl-L-asparagine | Glycyl-L-asparagine + H2O <-> L-asparagine + Glycine | cytosol | 3.4.11.23 | (g.207068.CDS.780 or g.207068.CDS.2562) or g.207068.CDS.928 or g.207068.CDS.600 | -
GLYASP1c: Hydrolysis of Glycyl-L-aspartate | Glycyl-L-aspartate + H2O <-> L-aspartate + Glycine | cytosol | 3.4.11.23 | (g.207068.CDS.2562 or g.207068.CDS.780) or g.207068.CDS.928 or g.207068.CDS.600 | -
GLYGLN1c: Hydrolysis of Glycyl-L-glutamine | Glycyl-L-glutamine + H2O <-> L-glutamine + Glycine | cytosol | 3.4.11.23 | (g.207068.CDS.2562 or g.207068.CDS.780) or g.207068.CDS.928 or g.207068.CDS.600 | -
GLYGLU1c: Hydrolysis of Glycyl-L-glutamate | Glycyl-L-glutamate + H2O <-> L-glutamate + Glycine | cytosol | 3.4.11.23 | (g.207068.CDS.780 or g.207068.CDS.2562) or g.207068.CDS.928 or g.207068.CDS.600 | -
GLYLEUHYDROc: Hydrolysis of Glycylleucine | Glycylleucine + H2O <-> Glycine + L-leucine | cytosol | 3.4.11.2 | (g.207068.CDS.2562 or g.207068.CDS.780) or g.207068.CDS.928 or g.207068.CDS.600 | -
GLYPHEHYc: Hydrolysis of Glycylphenylalanine | Glycylphenylalanine + H2O <-> Glycine + L-phenylalanine | cytosol | 3.4.11.2 | (g.207068.CDS.2562 or g.207068.CDS.780) or g.207068.CDS.928 or g.207068.CDS.600 | -
GLYPROPRO1c: Hydrolysis of Prolylglycine | Glycylproline + H2O <-> Glycine + L-proline | cytosol | 3.4.13.18 | (g.207068.CDS.780 or g.207068.CDS.2562) or g.207068.CDS.928 or g.207068.CDS.600 | -
GLYTYR1c: Hydrolysis of Glycyl-L-tyrosine | Glycyl-L-tyrosine + H2O <-> Glycine + L-tyrosine | cytosol | 3.4.11.23 | (g.207068.CDS.780 or g.207068.CDS.2562) or g.207068.CDS.928 or g.207068.CDS.600 | -
AMPTASEGC: Gly-Cys aminopeptidase | Gly-Cys + H2O -> L-cysteine + Glycine | cytosol | - | (g.207068.CDS.780 or g.207068.CDS.2562) or g.207068.CDS.928 or g.207068.CDS.600 | -